Cardiolipin Biosynthesis CL(10:0/16:0/i-18:0/21:0) (SMP0178327)

Organism: Homo sapiens
Category: Metabolite Pathway / Metabolic

Description:
Cardiolipin (CL) is an important component of the inner mitochondrial membrane where it constitutes about 20% of the total lipid composition. It is essential for the optimal function of numerous enzymes that are involved in mitochondrial energy metabolism (Wikipedia). Cardiolipin biosynthesis occurs mainly in the mitochondria, but there also exists an alternative synthesis route for CDP-diacylglycerol that takes place in the endoplasmic reticulum. This second route may supplement this pathway. All membrane-localized enzymes are coloured dark green in the image. First, dihydroxyacetone phosphate (or glycerone phosphate) from glycolysis is used by the cytosolic enzyme glycerol-3-phosphate dehydrogenase [NAD(+)] to synthesize sn-glycerol 3-phosphate. Second, the mitochondrial outer membrane enzyme glycerol-3-phosphate acyltransferase esterifies an acyl-group to the sn-1 position of sn-glycerol 3-phosphate to form 1-acyl-sn-glycerol 3-phosphate (lysophosphatidic acid or LPA). Third, the enzyme 1-acyl-sn-glycerol-3-phosphate acyltransferase converts LPA into phosphatidic acid (PA or 1,2-diacyl-sn-glycerol 3-phosphate) by esterifying an acyl-group to the sn-2 position of the glycerol backbone. PA is then transferred to the inner mitochondrial membrane to continue cardiolipin synthesis. Fourth, magnesium-dependent phosphatidate cytidylyltransferase catalyzes the conversion of PA into CDP-diacylglycerol. Fifth, CDP-diacylglycerol--glycerol-3-phosphate 3-phosphatidyltransferase synthesizes phosphatidylglycerophosphate (PGP). Sixth, phosphatidylglycerophosphatase and protein-tyrosine phosphatase dephosphorylates PGP to form phosphatidylglycerol (PG). Last, cardiolipin synthase catalyzes the synthesis of cardiolipin by transferring a phosphatidyl group from a second CDP-diacylglycerol to PG. It requires a divalent metal cation cofactor.

References:
PMID 16678169, PMID 21173190, PMID 22409430, PMID 18238778, PMID 24549054, PMID 7772607, PMID 14702039, PMID 17974005